One subsystem of AGORA2 Bacillus atrophaeus ATCC 9372 1, a genome-scale metabolic model of Bacillus atrophaeus ATCC 9372 1, version 2.01: 5 reactions and 2 genes.

- CMP-N-acetyl-beta-neuraminate(2-) + ganglioside GM1 <-> CMP + GD1b + proton in the cytosol. GD1b synthase, encoded by BATRMS_RS15585.
- N-Acetyl-D-galactosaminyl-1,4-beta-N-acetylneuraminyl-2,3-alpha-D- galactosyl-1,4-beta-D-glucosylceramide + CMP-N-acetyl-beta-neuraminate(2-) <-> CMP + GD2 + proton in the cytosol. GD2 synthase, encoded by BATRMS_RS15585.
- CMP-N-acetyl-beta-neuraminate(2-) + GT1a <-> CMP + GQ1 + proton in the cytosol. GQ1 synthase, encoded by BATRMS_RS15585.
- CMP-N-acetyl-beta-neuraminate(2-) + N-acetylneuraminosyl-D-galactosyl-N-acetyl-D-galactosaminyl-(N-acetylneuraminosyl)-D-galactosyl-D-glucosylceramide dianion <-> CMP + GT1b + proton in the cytosol. GT1b synthase, encoded by BATRMS_RS15585.
- GT1b + Water -> N-acetylneuraminate + GD1b in the cytosol. Sialidase, Cytosol (Neu2), encoded by BATRMS_RS12920. MetaNetX MNXR85310.

Genes: BATRMS_RS15585, BATRMS_RS12920

Subsystem: O-glycan degradation